# Cardiolipin Biosynthesis CL(15:0/i-17:0/i-22:0/24:0) (SMP0223318)

Organism: Homo sapiens
Category: Metabolite Pathway / Metabolic

## Description
Cardiolipin (CL) is an important component of the inner mitochondrial membrane where it constitutes about 20% of the total lipid composition. It is essential for the optimal function of numerous enzymes that are involved in mitochondrial energy metabolism (Wikipedia). Cardiolipin biosynthesis occurs mainly in the mitochondria, but there also exists an alternative synthesis route for CDP-diacylglycerol that takes place in the endoplasmic reticulum. This second route may supplement this pathway. All membrane-localized enzymes are coloured dark green in the image. First, dihydroxyacetone phosphate (or glycerone phosphate) from glycolysis is used by the cytosolic enzyme glycerol-3-phosphate dehydrogenase [NAD(+)] to synthesize sn-glycerol 3-phosphate. Second, the mitochondrial outer membrane enzyme glycerol-3-phosphate acyltransferase esterifies an acyl-group to the sn-1 position of sn-glycerol 3-phosphate to form 1-acyl-sn-glycerol 3-phosphate (lysophosphatidic acid or LPA). Third, the enzyme 1-acyl-sn-glycerol-3-phosphate acyltransferase converts LPA into phosphatidic acid (PA or 1,2-diacyl-sn-glycerol 3-phosphate) by esterifying an acyl-group to the sn-2 position of the glycerol backbone. PA is then transferred to the inner mitochondrial membrane to continue cardiolipin synthesis. Fourth, magnesium-dependent phosphatidate cytidylyltransferase catalyzes the conversion of PA into CDP-diacylglycerol. Fifth, CDP-diacylglycerol--glycerol-3-phosphate 3-phosphatidyltransferase synthesizes phosphatidylglycerophosphate (PGP). Sixth, phosphatidylglycerophosphatase and protein-tyrosine phosphatase dephosphorylates PGP to form phosphatidylglycerol (PG). Last, cardiolipin synthase catalyzes the synthesis of cardiolipin by transferring a phosphatidyl group from a second CDP-diacylglycerol to PG. It requires a divalent metal cation cofactor.

## Reactions among these elements
1. Dihydroxyacetone phosphate + NADH => Glycerol 3-phosphate + NAD; catalysed by Glycerol-3-phosphate dehydrogenase [NAD(+)], cytoplasmic (GPD1)
2. CDP-DG(15:0/15:0) + Glycerol 3-phosphate => PGP(15:0/15:0) + Cytidine monophosphate; catalysed by CDP-diacylglycerol--glycerol-3-phosphate 3-phosphatidyltransferase, mitochondrial

## Proteins
Glycerol-3-phosphate dehydrogenase [NAD(+)], cytoplasmic (GPD1, P21695); 1-Acyl-sn-glycerol-3-phosphate acyltransferase epsilon (AGPAT5, Q9NUQ2); Phosphatidate cytidylyltransferase 2 (CDS2, O95674); CDP-diacylglycerol--glycerol-3-phosphate 3-phosphatidyltransferase, mitochondrial (PGS1, Q32NB8); Phosphatidylglycerophosphatase and protein-tyrosine phosphatase 1 (PTPMT1, Q8WUK0); Cardiolipin synthase (CRLS1, Q9UJA2); Glycerol-3-phosphate acyltransferase

## Genes in the diagram
GPAM

## Metabolites
CDP-DG(15:0/15:0); Coenzyme A; Cytidine monophosphate; Cytidine triphosphate; Dihydroxyacetone phosphate; Glycerol 3-phosphate; Hydrogen Ion; LysoPA(15:0/0:0); NAD; NADH; Oleoyl-CoA; PA(15:0/15:0); PG(16:0/16:0); PGP(15:0/15:0); Phosphate; Pyrophosphate; Tetradecanoyl-CoA ; Water

## References
PMID 16678169, PMID 21173190, PMID 22409430, PMID 18238778, PMID 16460752, PMID 24549054, PMID 7772607, PMID 14702039, PMID 17974005